A KEGG organism pathway
Organism: Novosphingobium sp. Gsoil 351 (Prokaryotes > Bacteria > Alphaproteobacteria > Novosphingobium)
Derived from the reference map by orthology, which does not show that the pathway is active here.
Only part of this genome's gene assignments is listed here.

[Genes]
* rpoD (GKE62_04395): RNA polymerase primary sigma factor [K03086]

The pathway described above: Flagellar assembly - Novosphingobium sp. Gsoil 351
KEGG pathway nog02040
Class: Cellular Processes > Cell motility
